One subsystem of Path2Models BMID000000141420, a genome-scale metabolic model of Pseudonocardia dioxanivorans (strain ATCC 55486 / DSM 44775 / JCM 13855 / CB1190): 44 reactions and 135 genes.
The model assigns no subsystems; reactions are grouped by the KEGG pathway of their KEGG reaction, so a group may be only a fragment of its pathway. Arrows are two-way because the pipeline did not curate directions.

1. Acetyl-CoA:acetyl-CoA C-acetyltransferase, EC 2.3.1.16, 2.3.1.9
   CoA + acetoacetyl-CoA(4-) <-> 2 acetyl-CoA(4-)  (intracellular)
   Genes: Psed_0648 or Psed_0932 or Psed_1715 or Psed_3737 or Psed_6148 or Psed_6174 or Psed_6777
   KEGG R00238

2. acetyl-CoA:enzyme N6-(dihydrolipoyl)lysine S-acetyltransferase, EC 2.3.1.12
   dihydrolipoylprotein + acetyl-CoA(4-) <-> CoA + [Dihydrolipoyllysine-residue acetyltransferase] S-acetyldihydrolipoyllysine  (intracellular)
   Genes: Psed_3077 or Psed_3712 or Psed_6608 or Psed_0136 or Psed_2074 or Psed_2075 or Psed_2141 or Psed_3075 or Psed_3076 or Psed_3308 or Psed_3707 or Psed_3708 or Psed_3710 or Psed_3727 or Psed_3728 or Psed_3930 or Psed_4565 or Psed_4973 or Psed_4974 or Psed_5273 or Psed_6609 or Psed_6610
   KEGG R02569

3. R03270, EC 1.2.4.1
   H(+) + [Dihydrolipoyllysine-residue acetyltransferase] S-acetyldihydrolipoyllysine + Thiamine diphosphate <-> 2-Hydroxyethyl-ThPP + Enzyme N6-(lipoyl)lysine  (intracellular)
   Genes: Psed_2074 or Psed_2075 or Psed_2141 or Psed_3075 or Psed_3076 or Psed_3707 or Psed_3708 or Psed_3710 or Psed_3727 or Psed_3728 or Psed_3930 or Psed_4973 or Psed_4974 or Psed_6609 or Psed_6610 or Psed_0136 or Psed_3077 or Psed_3308 or Psed_3712 or Psed_4565 or Psed_5273 or Psed_6608
   KEGG R03270

4. pyruvate:thiamin diphosphate acetaldehydetransferase (decarboxylating), EC 1.2.4.1, 2.2.1.6, 4.1.1.1
   H(+) + H(+) + pyruvate + Thiamine diphosphate <-> CO(2) + 2-Hydroxyethyl-ThPP  (intracellular)
   Genes: Psed_2074 or Psed_2075 or Psed_2141 or Psed_3075 or Psed_3076 or Psed_3707 or Psed_3708 or Psed_3710 or Psed_3727 or Psed_3728 or Psed_3930 or Psed_4973 or Psed_4974 or Psed_6609 or Psed_6610 or Psed_1449 or Psed_1820 or Psed_1821 or Psed_3157 or Psed_3705 or Psed_3925 or Psed_0136 or Psed_3077 or Psed_3308 or Psed_3712 or Psed_4565 or Psed_5273 or Psed_6608 or MetaCyc_GHMF_3508_MONOMER or MetaCyc_GHMF_6080_MONOMER or MetaCyc_GHMF_2108_MONOMER or MetaCyc_GHMF_2109_MONOMER or MetaCyc_GHMF_2175_MONOMER or MetaCyc_GHMF_3111_MONOMER or MetaCyc_GHMF_3112_MONOMER or MetaCyc_GHMF_3742_MONOMER or MetaCyc_GHMF_3743_MONOMER or MetaCyc_GHMF_3744_MONOMER or MetaCyc_GHMF_3745_MONOMER or MetaCyc_GHMF_3762_MONOMER or MetaCyc_GHMF_3763_MONOMER or MetaCyc_GHMF_3970_MONOMER or MetaCyc_GHMF_5020_MONOMER or MetaCyc_GHMF_5021_MONOMER or MetaCyc_GHMF_6665_MONOMER or MetaCyc_GHMF_6666_MONOMER
   KEGG R00014

5. GTP:oxaloacetate carboxy-lyase (adding GTP;phosphoenolpyruvate-forming), EC 4.1.1.32
   H(+) + oxaloacetate + GTP <-> CO(2) + GDP(2-) + phosphoenolpyruvate  (intracellular)
   Genes: Psed_6619 or Psed_6164 or MetaCyc_GHMF_6675_MONOMER
   KEGG R00431

6. ITP:oxaloacetate carboxy-lyase (adding ITP; phosphoenolpyruvate-forming), EC 4.1.1.32, 4.1.1.49
   H(+) + CO(2) + phosphoenolpyruvate + IDP <-> ITP(3-) + oxaloacetate  (intracellular)
   Genes: Psed_6619 or Psed_6164
   KEGG R00726

7. (S)-malate:NAD+ oxidoreductase, EC 1.1.1.299, 1.1.1.37, 1.1.1.38
   H(+) + NADH(2-) + oxaloacetate <-> NAD(+) + (S)-malate  (intracellular)
   Genes: Psed_2085 or Psed_2875 or MetaCyc_GHMF_6382_MONOMER
   KEGG R00342

8. (S)-malate hydro-lyase (fumarate-forming), EC 4.2.1.2
   H2O + fumarate(2-) <-> (S)-malate  (intracellular)
   Genes: Psed_0958 or Psed_3979 or MetaCyc_GHMF_979_MONOMER or MetaCyc_GHMF_4019_MONOMER
   KEGG R01082

9. (S)-malate:NAD+ oxidoreductase (decarboxylating), EC 1.1.1.38, 1.1.1.39, 1.1.1.40, 4.1.1.3
   NAD(+) + (S)-malate <-> NADH(2-) + CO(2) + pyruvate  (intracellular)
   Genes: Psed_3601 or Psed_5135 or MetaCyc_GHMF_2910_MONOMER
   KEGG R00214

10. phosphate:oxaloacetate carboxy-lyase (adding phosphate;phosphoenolpyruvate-forming), EC 4.1.1.31
   H(+) + oxaloacetate + phosphate <-> CO(2) + H2O + phosphoenolpyruvate  (intracellular)
   Genes: Psed_6164 or Psed_6619
   KEGG R00345

11. oxaloacetate carboxy-lyase (pyruvate-forming), EC 1.1.1.38, 1.1.1.40, 4.1.1.-, 4.1.1.3
   H(+) + oxaloacetate <-> CO(2) + pyruvate  (intracellular)
   Genes: Psed_1547 or Psed_4769
   KEGG R00217, R00219

12. pyruvate:ubiquinone oxidoreductase, EC 1.2.5.1
   H2O + pyruvate + Ubiquinone <-> CO(2) + acetate + Ubiquinol  (intracellular)
   Genes: Psed_2427 or Psed_3473 or Psed_6027
   KEGG R03145

13. ATP:acetate phosphotransferase, EC 2.7.2.1, 2.7.2.15
   acetyl phosphate(2-) + ADP <-> acetate + ATP  (intracellular)
   Genes: Psed_4838 or MetaCyc_GHMF_4885_MONOMER
   KEGG R00315

14. ATP:acetate adenylyltransferase, EC 6.2.1.1
   H(+) + acetate + ATP <-> diphosphate(3-) + acetyl AMP  (intracellular)
   Genes: Psed_0407 or Psed_2717 or Psed_4795
   KEGG R00316

15. acetyl adenylate:CoA acetyltransferase, EC 6.2.1.1
   H(+) + AMP + acetyl-CoA(4-) <-> CoA + acetyl AMP  (intracellular)
   Genes: Psed_0407 or Psed_2717 or Psed_4795
   KEGG R00236

16. ATP:pyruvate,phosphate phosphotransferase, EC 2.7.9.1
   pyruvate + ATP + phosphate <-> H(+) + diphosphate(3-) + AMP + phosphoenolpyruvate  (intracellular)
   Genes: Psed_1552 or Psed_2094 or Psed_4581 or MetaCyc_GHMF_1577_MONOMER or MetaCyc_GHMF_2128_MONOMER or MetaCyc_GHMF_4624_MONOMER
   KEGG R00206

17. ATP:pyruvate 2-O-phosphotransferase, EC 2.7.1.40
   pyruvate + ATP <-> H(+) + ADP + phosphoenolpyruvate  (intracellular)
   Genes: Psed_2869 or Psed_1977 or Psed_2514 or Psed_2515 or Psed_2944 or MetaCyc_GHMF_2904_MONOMER
   KEGG R00200

18. ATP:pyruvate,water phosphotransferase, EC 2.7.9.2
   H2O + pyruvate + ATP <-> 2 H(+) + AMP + phosphoenolpyruvate + phosphate  (intracellular)
   Genes: Psed_2514 or Psed_2515 or Psed_2944 or Psed_2869 or MetaCyc_GHMF_2550_MONOMER or MetaCyc_GHMF_2980_MONOMER
   KEGG R00199

19. NTP:pyruvate O2-phosphotransferase, EC 2.7.1.40
   pyruvate + ribonucleoside triphosphate <-> ribonucleoside diphosphate + phosphoenolpyruvate  (intracellular)
   Genes: Psed_2869 or Psed_2514 or Psed_2515 or Psed_2944
   KEGG R02320

20. ATP:oxaloacetate carboxy-lyase (transphosphorylating;phosphoenolpyruvate-forming), EC 4.1.1.49
   CO(2) + ADP + phosphoenolpyruvate <-> ATP + oxaloacetate  (intracellular)
   Genes: Psed_6164 or Psed_6619
   KEGG R00341

21. Pyruvate:carbon-dioxide ligase (ADP-forming), EC 6.4.1.1
   pyruvate + ATP + bicarbonate <-> H(+) + oxaloacetate + ADP + phosphate  (intracellular)
   Genes: Psed_4769 or Psed_1547 or MetaCyc_GHMF_1572_MONOMER or MetaCyc_GHMF_3068_MONOMER or MetaCyc_GHMF_3070_MONOMER or MetaCyc_GHMF_4812_MONOMER
   KEGG R00344

22. (S)-Lactate:oxaloacetate oxidoreductase, EC 1.1.99.7
   pyruvate + (S)-malate <-> (S)-lactate + oxaloacetate  (intracellular)
   Genes: Psed_2598 or Psed_4052 or Psed_5175 or Psed_5322
   KEGG R01447

23. (S)-Lactate:ferricytochrome-c 2-oxidoreductase, EC 1.1.2.3
   2 H(+) + pyruvate + 2 ferrocytochrome c <-> (S)-lactate + 2 ferricytochrome c  (intracellular)
   Genes: Psed_2598 or Psed_4052 or Psed_5175 or Psed_5322
   KEGG R00196

24. (S)-Lactate:NAD+ oxidoreductase, EC 1.1.1.27
   H(+) + NADH(2-) + pyruvate <-> (S)-lactate + NAD(+)  (intracellular)
   Genes: Psed_2598 or Psed_4052 or Psed_5175 or Psed_5322 or MetaCyc_GHMF_2119_MONOMER
   KEGG R00703

25. (S)-lactaldehyde:NAD+ oxidoreductase, EC 1.2.1.-, 1.2.1.21, 1.2.1.22
   H2O + (S)-lactaldehyde + NAD(+) <-> 2 H(+) + NADH(2-) + (S)-lactate  (intracellular)
   Genes: MetaCyc_GHMF_2197_MONOMER
   KEGG R01446

26. enzyme N6-(dihydrolipoyl)lysine:NAD+ oxidoreductase, EC 1.8.1.4
   H(+) + NADH(2-) + Enzyme N6-(lipoyl)lysine <-> dihydrolipoylprotein + NAD(+)  (intracellular)
   Genes: Psed_0136 or Psed_3308 or Psed_4565 or Psed_5273 or Psed_4566 or Psed_5549 or Psed_5550 or Psed_2074 or Psed_2075 or Psed_2141 or Psed_3075 or Psed_3076 or Psed_3077 or Psed_3707 or Psed_3708 or Psed_3710 or Psed_3712 or Psed_3727 or Psed_3728 or Psed_3930 or Psed_4973 or Psed_4974 or Psed_6608 or Psed_6609 or Psed_6610
   KEGG R07618

27. acetaldehyde:NAD+ oxidoreductase (CoA-acetylating), EC 1.2.1.10
   H(+) + NADH(2-) + acetyl-CoA(4-) <-> CoA + acetaldehyde + NAD(+)  (intracellular)
   Genes: Psed_4178 or MetaCyc_GHMF_6972_MONOMER or MetaCyc_GHMF_1409_MONOMER or MetaCyc_GHMF_1735_MONOMER or MetaCyc_GHMF_1927_MONOMER or MetaCyc_GHMF_2196_MONOMER or MetaCyc_GHMF_2545_MONOMER or MetaCyc_GHMF_2122_MONOMER or MetaCyc_GHMF_4218_MONOMER
   KEGG R00228

28. Acetaldehyde:NADP+ oxidoreductase, EC 1.2.1.3, 1.2.1.4, 1.2.1.5
   H2O + NADP(+) + acetaldehyde <-> 2 H(+) + acetate + NADPH  (intracellular)
   KEGG R00711

29. Acetyl phosphate phosphohydrolase, EC 3.6.1.7
   H2O + acetyl phosphate(2-) <-> H(+) + acetate + phosphate  (intracellular)
   Genes: Psed_4758
   KEGG R00317

30. diphosphate:acetate phosphotransferase, EC 2.7.2.12
   acetyl phosphate(2-) + phosphate <-> diphosphate(3-) + acetate  (intracellular)
   Genes: Psed_4838
   KEGG R00320

31. Acetate:CoA ligase (ADP-forming), EC 6.2.1.13
   CoA + acetate + ATP <-> acetyl-CoA(4-) + ADP + phosphate  (intracellular)
   Genes: Psed_0407 or Psed_2717 or Psed_4795 or MetaCyc_GHMF_4021_MONOMER
   KEGG R00229

32. acetyl-CoA:3-methyl-2-oxobutanoate C-acetyltransferase (thioester-hydrolysing, carboxymethyl-forming), EC 2.3.3.13, 4.1.3.12
   H2O + acetyl-CoA(4-) + 3-methyl-2-oxobutanoate <-> H(+) + CoA + (2S)-2-isopropylmalate(2-)  (intracellular)
   Genes: Psed_0359 or MetaCyc_GHMF_368_MONOMER
   KEGG R01213

33. acetyl-CoA:glyoxylate C-acetyltransferase (thioester-hydrolysing, carboxymethyl-forming), EC 2.3.3.9, 4.1.3.2
   H2O + acetyl-CoA(4-) + glyoxylate <-> H(+) + CoA + (S)-malate  (intracellular)
   Genes: Psed_4782 or MetaCyc_GHMF_4825_MONOMER
   KEGG R00472

34. (S)-malate:NADP+ oxidoreductase, EC 1.1.1.299, 1.1.1.82
   H(+) + oxaloacetate + NADPH <-> NADP(+) + (S)-malate  (intracellular)
   Genes: Psed_2085 or Psed_2875 or MetaCyc_GHMF_2910_MONOMER
   KEGG R00343

35. (S)-Malate:NADP+ oxidoreductase(oxaloacetate-decarboxylating), EC 1.1.1.38, 1.1.1.39, 1.1.1.40, 4.1.1.3
   CO(2) + pyruvate + NADPH <-> NADP(+) + (S)-malate  (intracellular)
   Genes: MetaCyc_GHMF_2910_MONOMER
   KEGG R00216

36. Acetyl-CoA:carbon-dioxide ligase (ADP-forming), EC 6.4.1.2
   H(+) + malonyl-CoA(5-) + ADP + phosphate <-> acetyl-CoA(4-) + ATP + bicarbonate  (intracellular)
   Genes: Psed_1545 or Psed_1546 or Psed_2963 or Psed_3032 or Psed_3033 or Psed_5269 or Psed_6156
   KEGG R00742

37. Acetyl-CoA:formate C-acetyltransferase, EC 1.97.1.4, 2.3.1.54
   CoA + pyruvate <-> acetyl-CoA(4-) + formate  (intracellular)
   Genes: Psed_0136 or Psed_2074 or Psed_2075 or Psed_2141 or Psed_3075 or Psed_3076 or Psed_3077 or Psed_3308 or Psed_3707 or Psed_3708 or Psed_3710 or Psed_3712 or Psed_3727 or Psed_3728 or Psed_3930 or Psed_4565 or Psed_4973 or Psed_4974 or Psed_5273 or Psed_6608 or Psed_6609 or Psed_6610
   KEGG R00212

38. pyruvate:ferredoxin 2-oxidoreductase (CoA-acetylating), EC 1.2.7.-, 1.2.7.1
   H(+) + CO(2) + reduced ferredoxin + acetyl-CoA(4-) <-> CoA + oxidized ferredoxin + pyruvate  (intracellular)
   Genes: Psed_0136 or Psed_2074 or Psed_2075 or Psed_2141 or Psed_3075 or Psed_3076 or Psed_3077 or Psed_3308 or Psed_3707 or Psed_3708 or Psed_3710 or Psed_3712 or Psed_3727 or Psed_3728 or Psed_3930 or Psed_4565 or Psed_4973 or Psed_4974 or Psed_5273 or Psed_6608 or Psed_6609 or Psed_6610 or MetaCyc_GHMF_4027_MONOMER
   KEGG R01196

39. (R)-Lactate:NAD+ oxidoreductase, EC 1.1.1.28
   H(+) + NADH(2-) + pyruvate <-> (R)-lactate + NAD(+)  (intracellular)
   Genes: MetaCyc_GHMF_6961_MONOMER
   KEGG R00704

40. (R)-Lactaldehyde:NAD+ 2-oxidoreductase, EC 1.2.1.21, 1.2.1.23
   H2O + NAD(+) + (R)-lactaldehyde <-> 2 H(+) + NADH(2-) + (R)-lactate  (intracellular)
   KEGG R01735

41. Acetaldehyde:NAD+ oxidoreductase, EC 1.17.1.4, 1.2.1.18, 1.2.1.19, 1.2.1.21, 1.2.1.22, 1.2.1.24, 1.2.1.28, 1.2.1.3, 1.2.1.31, 1.2.1.32, 1.2.1.36, 1.2.1.39, 1.2.1.41, 1.2.1.46, 1.2.1.47, 1.2.1.48, 1.2.1.5, 1.2.1.69, 1.2.1.8, 1.5.1.12
   H2O + acetaldehyde + NAD(+) <-> 2 H(+) + NADH(2-) + acetate  (intracellular)
   Genes: MetaCyc_GHMF_6972_MONOMER or MetaCyc_GHMF_1409_MONOMER or MetaCyc_GHMF_1735_MONOMER or MetaCyc_GHMF_1927_MONOMER or MetaCyc_GHMF_2196_MONOMER or MetaCyc_GHMF_2545_MONOMER
   KEGG R00710

42. Acetyl-CoA hydrolase, EC 3.1.2.1
   H2O + acetyl-CoA(4-) <-> H(+) + CoA + acetate  (intracellular)
   Genes: MetaCyc_GHMF_1595_MONOMER
   KEGG R00227

43. acetyl-CoA:phosphate acetyltransferase, EC 2.3.1.8
   CoA + acetyl phosphate(2-) <-> acetyl-CoA(4-) + phosphate  (intracellular)
   KEGG R00230

44. Succinate:ubiquinone oxidoreductase, EC 1.3.5.1
   succinate(2-) + Ubiquinone <-> Ubiquinol + fumarate(2-)  (intracellular)
   Genes: Psed_1474 or Psed_2608 or Psed_4589 or Psed_4590 or Psed_4592 or Psed_4593 or Psed_4594
   KEGG R02164

Genes: Psed_2074, Psed_2075, Psed_2141, Psed_3075, Psed_3076, Psed_3707, Psed_3708, Psed_3710, Psed_3727, Psed_3728, Psed_3930, Psed_4973, Psed_4974, Psed_6609, Psed_6610, Psed_1449, Psed_1820, Psed_1821, Psed_3157, Psed_3705, Psed_3925, Psed_0136, Psed_3077, Psed_3308, Psed_3712, Psed_4565, Psed_5273, Psed_6608, MetaCyc_GHMF_3508_MONOMER, MetaCyc_GHMF_6080_MONOMER, MetaCyc_GHMF_2108_MONOMER, MetaCyc_GHMF_2109_MONOMER, MetaCyc_GHMF_2175_MONOMER, MetaCyc_GHMF_3111_MONOMER, MetaCyc_GHMF_3112_MONOMER, MetaCyc_GHMF_3742_MONOMER, MetaCyc_GHMF_3743_MONOMER, MetaCyc_GHMF_3744_MONOMER, MetaCyc_GHMF_3745_MONOMER, MetaCyc_GHMF_3762_MONOMER, MetaCyc_GHMF_3763_MONOMER, MetaCyc_GHMF_3970_MONOMER, MetaCyc_GHMF_5020_MONOMER, MetaCyc_GHMF_5021_MONOMER, MetaCyc_GHMF_6665_MONOMER, MetaCyc_GHMF_6666_MONOMER, Psed_2869, Psed_1977, Psed_2514, Psed_2515, Psed_2944, MetaCyc_GHMF_2904_MONOMER, Psed_4566, Psed_5549, Psed_5550, Psed_6619, Psed_6164, MetaCyc_GHMF_6675_MONOMER, Psed_0958, Psed_3979, MetaCyc_GHMF_979_MONOMER, MetaCyc_GHMF_4019_MONOMER, Psed_2085, Psed_2875, MetaCyc_GHMF_6382_MONOMER, Psed_4769, Psed_1547, MetaCyc_GHMF_1572_MONOMER, MetaCyc_GHMF_3068_MONOMER, MetaCyc_GHMF_3070_MONOMER, MetaCyc_GHMF_4812_MONOMER, Psed_0648, Psed_0932, Psed_1715, Psed_3737, Psed_6148, Psed_6174, Psed_6777, Psed_0359, MetaCyc_GHMF_368_MONOMER, Psed_4178, MetaCyc_GHMF_6972_MONOMER, MetaCyc_GHMF_1409_MONOMER, MetaCyc_GHMF_1735_MONOMER, MetaCyc_GHMF_1927_MONOMER, MetaCyc_GHMF_2196_MONOMER, MetaCyc_GHMF_2545_MONOMER, MetaCyc_GHMF_2122_MONOMER, MetaCyc_GHMF_4218_MONOMER, Psed_4838, MetaCyc_GHMF_4885_MONOMER, Psed_1552, Psed_2094, Psed_4581, MetaCyc_GHMF_1577_MONOMER, MetaCyc_GHMF_2128_MONOMER, MetaCyc_GHMF_4624_MONOMER, MetaCyc_GHMF_2550_MONOMER, MetaCyc_GHMF_2980_MONOMER, Psed_3601, Psed_5135, MetaCyc_GHMF_2910_MONOMER, Psed_4782, MetaCyc_GHMF_4825_MONOMER, Psed_2598, Psed_4052, Psed_5175, Psed_5322, Psed_2427, Psed_3473, Psed_6027, Psed_0407, Psed_2717, Psed_4795, Psed_1545, Psed_1546, Psed_2963, Psed_3032, Psed_3033, Psed_5269, Psed_6156, Psed_4758, MetaCyc_GHMF_2119_MONOMER, MetaCyc_GHMF_4027_MONOMER, MetaCyc_GHMF_4021_MONOMER, Psed_1474, Psed_2608, Psed_4589, Psed_4590, Psed_4592, Psed_4593, Psed_4594, MetaCyc_GHMF_2197_MONOMER, MetaCyc_GHMF_1595_MONOMER, MetaCyc_GHMF_6961_MONOMER

Subsystem: Pyruvate metabolism